Model Exported from COBRA Toolbox (llvdrhau/Alquimia_Biorefinery_design_and_optimisation): Exchange (part 4 of 9)
Organism: an organism or community that the file does not name
1155 reactions and 612 genes.

reaction | equation | compartment | EC | gene rule | PMID
rxn05341_c0: (3R)-3-Hydroxyoctanoyl-[acyl-carrier-protein]:NADP+ oxidoreductase | NADP + (R)-3-Hydroxyoctanoyl-[acyl-carrier protein] <-> NADPH + H+ + 3-oxooctanoyl-acp | cytoplasma | 1.1.1.100, 2.3.1.85, 2.3.1.86 | Propionibacterium_freudenreichii_subsp._shermanii_CIRM-BIA1.CDS.1491 or Propionibacterium_freudenreichii_subsp._shermanii_CIRM-BIA1.CDS.1492 | -
rxn05345_c0: dodecanoyl-[acyl-carrier-protein]:malonyl-[acyl-carrier-protein] | H+ + Dodecanoyl-ACP + Malonyl-acyl-carrierprotein -> CO2 + 3-oxotetradecanoyl-acp + ACP | cytoplasma | 2.3.1.179, 2.3.1.180, 2.3.1.41 | Propionibacterium_freudenreichii_subsp._shermanii_CIRM-BIA1.CDS.980 and Propionibacterium_freudenreichii_subsp._shermanii_CIRM-BIA1.CDS.978 | -
rxn05342_c0: (3R)-3-Hydroxytetradecanoyl-[acyl-carrier-protein]:NADP+ | NADP + HMA <-> NADPH + H+ + 3-oxotetradecanoyl-acp | cytoplasma | 1.1.1.100, 2.3.1.85, 2.3.1.86 | Propionibacterium_freudenreichii_subsp._shermanii_CIRM-BIA1.CDS.1491 or Propionibacterium_freudenreichii_subsp._shermanii_CIRM-BIA1.CDS.1492 | -
rxn05348_c0: Decanoyl-[acyl-carrier protein]:malonyl-[acyl-carrier-protein] | H+ + Decanoyl-ACP + Malonyl-acyl-carrierprotein -> CO2 + 3-oxododecanoyl-acp + ACP | cytoplasma | 2.3.1.179, 2.3.1.180, 2.3.1.41 | Propionibacterium_freudenreichii_subsp._shermanii_CIRM-BIA1.CDS.980 and Propionibacterium_freudenreichii_subsp._shermanii_CIRM-BIA1.CDS.978 | -
rxn05340_c0: (3R)-3-Hydroxydodecanoyl-[acyl-carrier-protein]:NADP+ oxidoreductase | NADP + D-3-Hydroxydodecanoyl-[acp] <-> NADPH + H+ + 3-oxododecanoyl-acp | cytoplasma | 1.1.1.100, 2.3.1.85, 2.3.1.86 | Propionibacterium_freudenreichii_subsp._shermanii_CIRM-BIA1.CDS.1491 or Propionibacterium_freudenreichii_subsp._shermanii_CIRM-BIA1.CDS.1492 | -
rxn05344_c0: Tetradecanoyl-[acyl-carrier protein]:malonyl-[acyl-carrier-protein] | H+ + Myristoyl-ACP + Malonyl-acyl-carrierprotein -> CO2 + 3-oxohexadecanoyl-acp + ACP | cytoplasma | 2.3.1.179, 2.3.1.180, 2.3.1.41 | Propionibacterium_freudenreichii_subsp._shermanii_CIRM-BIA1.CDS.980 and Propionibacterium_freudenreichii_subsp._shermanii_CIRM-BIA1.CDS.978 | -
rxn05336_c0: (3R)-3-Hydroxypalmitoyl-[acyl-carrier-protein]:NADP+ oxidoreductase | NADP + R-3-hydroxypalmitoyl-acyl-carrierprotein <-> NADPH + H+ + 3-oxohexadecanoyl-acp | cytoplasma | 1.1.1.100, 2.3.1.85, 2.3.1.86 | Propionibacterium_freudenreichii_subsp._shermanii_CIRM-BIA1.CDS.1491 or Propionibacterium_freudenreichii_subsp._shermanii_CIRM-BIA1.CDS.1492 | -
rxn05343_c0: Octanoyl-[acyl-carrier protein]:malonyl-[acyl-carrier-protein] | H+ + Octanoyl-ACP + Malonyl-acyl-carrierprotein -> CO2 + 3-oxodecanoyl-acp + ACP | cytoplasma | 2.3.1.179, 2.3.1.180, 2.3.1.41 | Propionibacterium_freudenreichii_subsp._shermanii_CIRM-BIA1.CDS.980 and Propionibacterium_freudenreichii_subsp._shermanii_CIRM-BIA1.CDS.978 | -
rxn05338_c0: (3R)-3-Hydroxydecanoyl-[acyl-carrier-protein]:NADP+ oxidoreductase | NADP + (R)-3-Hydroxydecanoyl-[acyl-carrier protein] <-> NADPH + H+ + 3-oxodecanoyl-acp | cytoplasma | 1.1.1.100, 2.3.1.85, 2.3.1.86 | Propionibacterium_freudenreichii_subsp._shermanii_CIRM-BIA1.CDS.1491 or Propionibacterium_freudenreichii_subsp._shermanii_CIRM-BIA1.CDS.1492 | -
rxn00258_c0: Malonyl-CoA:pyruvate carboxyltransferase | Pyruvate + Malonyl-CoA <-> Acetyl-CoA + Oxaloacetate | cytoplasma | 2.1.3.1 | Propionibacterium_freudenreichii_subsp._shermanii_CIRM-BIA1.CDS.1861 and Propionibacterium_freudenreichii_subsp._shermanii_CIRM-BIA1.CDS.1862 and Propionibacterium_freudenreichii_subsp._shermanii_CIRM-BIA1.CDS.1863 and Propionibacterium_freudenreichii_subsp._shermanii_CIRM-BIA1.CDS.1864 | -
rxn00256_c0: Citrate oxaloacetate-lyase ((pro-3S)-CH2COO- -> acetyl-CoA) | H2O + Acetyl-CoA + Oxaloacetate -> CoA + H+ + Citrate | cytoplasma | 2.3.3.1, 2.3.3.16, 2.3.3.3 | Propionibacterium_freudenreichii_subsp._shermanii_CIRM-BIA1.CDS.125 or Propionibacterium_freudenreichii_subsp._shermanii_CIRM-BIA1.CDS.2376 | -
rxn00973_c0: citrate hydro-lyase | Citrate <-> Isocitrate | cytoplasma | 4.2.1.3 | Propionibacterium_freudenreichii_subsp._shermanii_CIRM-BIA1.CDS.1281 | -
rxn01387_c0: Isocitrate:NADP+ oxidoreductase (decarboxylating) | NADP + Isocitrate <-> NADPH + H+ + Oxalosuccinate | cytoplasma | 1.1.1.42 | Propionibacterium_freudenreichii_subsp._shermanii_CIRM-BIA1.CDS.726 | -
rxn00199_c0: Oxalosuccinate:NADP+ oxidoreductase (decarboxylating) | H+ + Oxalosuccinate -> CO2 + 2-Oxoglutarate | cytoplasma | 1.1.1.42, 4.1.1.- | Propionibacterium_freudenreichii_subsp._shermanii_CIRM-BIA1.CDS.726 | -
rxn00441_c0: 2-Oxoglutarate:Thiamin diphosphate 2-oxidoreductase(decarboxylating | 2-Oxoglutarate + TPP + H+ -> CO2 + 3-Carboxy-1-hydroxypropyl-ThPP | cytoplasma | 1.2.4.2 | Propionibacterium_freudenreichii_subsp._shermanii_CIRM-BIA1.CDS.1057 | -
rxn02376_c0: 3-Carboxy-1-hydroxypropyl-ThPP:lipoamde | (1) cpd00213[c0] + (1) cpd00339[c0] <-> (1) cpd00067[c0] + (1) cpd01454[c0] + (1) cpd00567[c0] + 3-Carboxy-1-hydroxypropyl-ThPP <-> TPP + S-Succinyldihydrolipoamide | cytoplasma | 1.2.4.2 | Propionibacterium_freudenreichii_subsp._shermanii_CIRM-BIA1.CDS.1057 | -
rxn00438_c0: ATP:thiamin-phosphate phosphotransferase | ATP + Thiamine phosphate <-> ADP + TPP | cytoplasma | 2.7.4.16 | Propionibacterium_freudenreichii_subsp._shermanii_CIRM-BIA1.CDS.1347 | -
rxn00440_c0: ATP:thiamin pyrophosphotransferase | ATP + Thiamin <-> AMP + TPP | cytoplasma | 2.7.6.2 | Open_problem | -
rxn00011_c0: pyruvate:thiamin diphosphate acetaldehydetransferase | Pyruvate + TPP + H+ -> CO2 + 2-Hydroxyethyl-ThPP | cytoplasma | 1.2.4.1, 2.2.1.6, 4.1.1.1 | Propionibacterium_freudenreichii_subsp._shermanii_CIRM-BIA1.CDS.985 | -
rxn02342_c0: 2-(alpha-Hydroxyethyl)thiamine diphosphate:lipoamide | (1) cpd00213[c0] + (1) cpd00339[c0] <-> (1) cpd00067[c0] + (1) cpd01454[c0] + (1) cpd00567[c0] + 2-Hydroxyethyl-ThPP <-> TPP + S-Acetyldihydrolipoamide | cytoplasma | 1.2.4.1 | Propionibacterium_freudenreichii_subsp._shermanii_CIRM-BIA1.CDS.2232 | -
rxn02185_c0: 2-Acetolactate pyruvate-lyase (carboxylating) | TPP + ALCTT <-> Pyruvate + 2-Hydroxyethyl-ThPP | cytoplasma | 2.2.1.6 | Propionibacterium_freudenreichii_subsp._shermanii_CIRM-BIA1.CDS.1364 and Propionibacterium_freudenreichii_subsp._shermanii_CIRM-BIA1.CDS.1363 | -
rxn05938_c0: rxn05938 | CO2 + Acetyl-CoA + H+ + Reducedferredoxin <-> CoA + Pyruvate + Oxidizedferredoxin | cytoplasma | 1.2.7.1 | Propionibacterium_freudenreichii_subsp._shermanii_CIRM-BIA1.CDS.745 or Propionibacterium_freudenreichii_subsp._shermanii_CIRM-BIA1.CDS.199 | -
rxn00499_c0: (S)-Lactate:NAD+ oxidoreductase | NADH + Pyruvate + H+ -> NAD + L-Lactate | cytoplasma | 1.1.1.27 | Propionibacterium_freudenreichii_subsp._shermanii_CIRM-BIA1.CDS.1186 or Propionibacterium_freudenreichii_subsp._shermanii_CIRM-BIA1.CDS.1305 | -
rxn08792_c0: L-Lactate dehydrogenase (ubiquinone) | L-Lactate + Ubiquinone-8 -> Pyruvate + Ubiquinol-8 | cytoplasma | 1.1.2.3 | Propionibacterium_freudenreichii_subsp._shermanii_CIRM-BIA1.CDS.1842 and Propionibacterium_freudenreichii_subsp._shermanii_CIRM-BIA1.CDS.1841 and Propionibacterium_freudenreichii_subsp._shermanii_CIRM-BIA1.CDS.1843 | -
rxn00148_c0: ATP:pyruvate O2-phosphotransferase | ATP + Pyruvate <-> ADP + Phosphoenolpyruvate | cytoplasma | 2.7.1.40 | Propionibacterium_freudenreichii_subsp._shermanii_CIRM-BIA1.CDS.1545 | -
rxn00459_c0: 2-Phospho-D-glycerate hydro-lyase | 2-Phospho-D-glycerate <-> H2O + Phosphoenolpyruvate | cytoplasma | 4.2.1.11 | Propionibacterium_freudenreichii_subsp._shermanii_CIRM-BIA1.CDS.1734 or Propionibacterium_freudenreichii_subsp._shermanii_CIRM-BIA1.CDS.1728 | -
rxn01332_c0: Phosphoenolpyruvate:D-erythrose-4-phosphate | H2O + Phosphoenolpyruvate + D-Erythrose4-phosphate -> Phosphate + H+ + DAHP | cytoplasma | 2.5.1.54, 4.1.2.15 | Propionibacterium_freudenreichii_subsp._shermanii_CIRM-BIA1.CDS.1576 | -
rxn02212_c0: 2-Dehydro-3-deoxy-D-arabino-heptonate 7-phosphate phosphate-lyase | DAHP -> Phosphate + H+ + 5-Dehydroquinate | cytoplasma | 4.2.3.4 | Propionibacterium_freudenreichii_subsp._shermanii_CIRM-BIA1.CDS.1181 | -
rxn02213_c0: 3-Dehydroquinate hydro-lyase | 5-Dehydroquinate -> H2O + 3-Dehydroshikimate | cytoplasma | 4.2.1.10 | Propionibacterium_freudenreichii_subsp._shermanii_CIRM-BIA1.CDS.1997 | -
rxn01740_c0: Shikimate:NADP+ 5-oxidoreductase | NADP + Shikimate <-> NADPH + H+ + 3-Dehydroshikimate | cytoplasma | 1.1.1.25, 1.1.1.282 | Propionibacterium_freudenreichii_subsp._shermanii_CIRM-BIA1.CDS.175 | -
rxn02476_c0: Phosphoenolpyruvate:3-phosphoshikimate | Phosphoenolpyruvate + 3-phosphoshikimate <-> Phosphate + H+ + 5-O-1-Carboxyvinyl-3-phosphoshikimate | cytoplasma | 2.5.1.19 | Propionibacterium_freudenreichii_subsp._shermanii_CIRM-BIA1.CDS.1051 | -
rxn01255_c0: 5-O-(1-Carboxyvinyl)-3-phosphoshikimate phosphate-lyase | 5-O-1-Carboxyvinyl-3-phosphoshikimate -> Phosphate + H+ + Chorismate | cytoplasma | 4.2.3.5 | Propionibacterium_freudenreichii_subsp._shermanii_CIRM-BIA1.CDS.1182 | -
rxn01258_c0: Chorismate hydroxymutase | Chorismate <-> Isochorismate | cytoplasma | 5.4.4.2, 5.4.99.6 | Propionibacterium_freudenreichii_subsp._shermanii_CIRM-BIA1.CDS.792 or Propionibacterium_freudenreichii_subsp._shermanii_CIRM-BIA1.CDS.551 | -
rxn02177_c0: Isochorismate pyruvate-hydrolase | H2O + Isochorismate -> Pyruvate + 2,3-Dihydroxy-2,3-dihydrobenzoate | cytoplasma | 3.3.2.1 | Propionibacterium_freudenreichii_subsp._shermanii_CIRM-BIA1.CDS.2335 | -
rxn00151_c0: ATP:pyruvate,orthophosphate phosphotransferase | ATP + Phosphate + Pyruvate + H+ -> PPi + AMP + Phosphoenolpyruvate | cytoplasma | 2.7.9.1 | Propionibacterium_freudenreichii_subsp._shermanii_CIRM-BIA1.CDS.356 | -
rxn00252_c0: Pyrophosphate:oxaloacetate carboxy-lyase (transphosphorylating) | Phosphate + CO2 + Phosphoenolpyruvate -> PPi + Oxaloacetate | cytoplasma | 4.1.1.38 | Propionibacterium_freudenreichii_subsp._shermanii_CIRM-BIA1.CDS.245 | -
rxn00248_c0: (S)-malate:NAD+ oxidoreductase | NAD + L-Malate <-> NADH + Oxaloacetate + H+ | cytoplasma | 1.1.1.299, 1.1.1.37 | Propionibacterium_freudenreichii_subsp._shermanii_CIRM-BIA1.CDS.725 | -
rxn00678_c0: (S)-2-Methyl-3-oxopropanoyl-CoA:pyruvate carboxyltransferase | Pyruvate + D-methylmalonyl-CoA <-> Oxaloacetate + Propionyl-CoA | cytoplasma | 2.1.3.1 | Propionibacterium_freudenreichii_subsp._shermanii_CIRM-BIA1.CDS.1861 and Propionibacterium_freudenreichii_subsp._shermanii_CIRM-BIA1.CDS.1862 and Propionibacterium_freudenreichii_subsp._shermanii_CIRM-BIA1.CDS.1863 and Propionibacterium_freudenreichii_subsp._shermanii_CIRM-BIA1.CDS.1864 | -
rxnnew09_c0: Butyryl-CoA:pyruvate carboxytransferase | Oxaloacetate + Butyryl-CoA <-> Pyruvate + Ethylmalonyl-CoA | cytoplasma | - | Propionibacterium_freudenreichii_subsp._shermanii_CIRM-BIA1.CDS.1861 and Propionibacterium_freudenreichii_subsp._shermanii_CIRM-BIA1.CDS.1862 and Propionibacterium_freudenreichii_subsp._shermanii_CIRM-BIA1.CDS.1863 and Propionibacterium_freudenreichii_subsp._shermanii_CIRM-BIA1.CDS.1864 | -
rxn02005_c0: trehalose transport via PEP:Pyr PTS | Phosphoenolpyruvate [cytoplasma] + TRHL [extracellular] <-> Pyruvate [cytoplasma] + Trehalose 6-phosphate [cytoplasma] | several | - | Propionibacterium_freudenreichii_subsp._shermanii_CIRM-BIA1.CDS.1926 and Propionibacterium_freudenreichii_subsp._shermanii_CIRM-BIA1.CDS.1925 and Propionibacterium_freudenreichii_subsp._shermanii_CIRM-BIA1.CDS.158 | -
rxn00278_c0: L-Alanine:NAD+ oxidoreductase (deaminating) | H2O + NAD + L-Alanine <-> NADH + NH3 + Pyruvate + H+ | cytoplasma | 1.4.1.1 | Propionibacterium_freudenreichii_subsp._shermanii_CIRM-BIA1.CDS.42 | -
rxn02229_c0: 3-Mercaptopyruvate:cyanide sulfurtransferase | Sulfite + Mercaptopyruvate <-> Pyruvate + H+ + H2S2O3 | cytoplasma | 2.8.1.2 | Propionibacterium_freudenreichii_subsp._shermanii_CIRM-BIA1.CDS.2306 | -
rxn05109_c0: rxn05109 | H2O + Pyruvate + Acetyl-CoA -> CoA + H+ + D-Citramalate | cytoplasma | 2.3.1.182 | Propionibacterium_freudenreichii_subsp._shermanii_CIRM-BIA1.CDS.1357 | -
rxn02749_c0: (R)-2-Methylmalate hydro-lyase | D-Citramalate <-> H2O + Citraconate | cytoplasma | 4.2.1.35 | Propionibacterium_freudenreichii_subsp._shermanii_CIRM-BIA1.CDS.1352 and Propionibacterium_freudenreichii_subsp._shermanii_CIRM-BIA1.CDS.1353 | -
rxn02751_c0: rxn02751 | H2O + Citraconate <-> D-erythro-3-Methylmalate | cytoplasma | - | Propionibacterium_freudenreichii_subsp._shermanii_CIRM-BIA1.CDS.1352 and Propionibacterium_freudenreichii_subsp._shermanii_CIRM-BIA1.CDS.1353 | -
rxn00735_c0: rxn00735 | NADH + CO2 + 2-Oxobutyrate <-> NAD + D-erythro-3-Methylmalate | cytoplasma | 1.1.1.85 | Propionibacterium_freudenreichii_subsp._shermanii_CIRM-BIA1.CDS.1359 | -
rxn01644_c0: L-Aspartate-4-semialdehyde hydro-lyase (adding pyruvate and | Pyruvate + L-Aspartate4-semialdehyde -> 2 H2O + H+ + Dihydrodipicolinate | cytoplasma | 4.2.1.52 | Propionibacterium_freudenreichii_subsp._shermanii_CIRM-BIA1.CDS.1619 | -
rxn02929_c0: 2,3,4,5-Tetrahydrodipicolinate:NADP+ oxidoreductase | NADP + tetrahydrodipicolinate <-> NADPH + H+ + Dihydrodipicolinate | cytoplasma | 1.3.1.26 | Propionibacterium_freudenreichii_subsp._shermanii_CIRM-BIA1.CDS.1458 | -
rxn05655_c0: sucrose transport via PEP:Pyr PTS | Phosphoenolpyruvate [cytoplasma] + Sucrose [extracellular] <-> Pyruvate [cytoplasma] + 6-Phosphosucrose [cytoplasma] | several | - | Propionibacterium_freudenreichii_subsp._shermanii_CIRM-BIA1.CDS.1926 and Propionibacterium_freudenreichii_subsp._shermanii_CIRM-BIA1.CDS.1925 and Propionibacterium_freudenreichii_subsp._shermanii_CIRM-BIA1.CDS.158 | -
rxn05469_c0: Pyruvate transport via proton symport | Pyruvate [extracellular] + H+ [extracellular] <-> Pyruvate [cytoplasma] + H+ [cytoplasma] | several | - | Transporters_added_without_gene_assignment | -
rxnnew87_c0: 5-Aminopentanoate:2-oxoglutarate aminotransferase | Pyruvate + 5-Aminopentanoate <-> L-Alanine + 5-Oxopentanoate | cytoplasma | - | Propionibacterium_freudenreichii_subsp._shermanii_CIRM-BIA1.CDS.990 | -
rxn12633_c0: aminopeptidase | H2O + ala-L-asp-L <-> L-Alanine + L-Aspartate | cytoplasma | 3.4.13.18 | Propionibacterium_freudenreichii_subsp._shermanii_CIRM-BIA1.CDS.1113 or Propionibacterium_freudenreichii_subsp._shermanii_CIRM-BIA1.CDS.847 or Propionibacterium_freudenreichii_subsp._shermanii_CIRM-BIA1.CDS.1609 or Propionibacterium_freudenreichii_subsp._shermanii_CIRM-BIA1.CDS.635 | -
rxn12642_c0: aminopeptidase | H2O + Ala-His <-> L-Alanine + L-Histidine | cytoplasma | 3.4.13.18 | Propionibacterium_freudenreichii_subsp._shermanii_CIRM-BIA1.CDS.1113 or Propionibacterium_freudenreichii_subsp._shermanii_CIRM-BIA1.CDS.847 or Propionibacterium_freudenreichii_subsp._shermanii_CIRM-BIA1.CDS.1609 or Propionibacterium_freudenreichii_subsp._shermanii_CIRM-BIA1.CDS.635 | -
rxn12639_c0: aminopeptidase | H2O + Ala-Gln <-> L-Alanine + L-Glutamine | cytoplasma | 3.4.13.18 | Propionibacterium_freudenreichii_subsp._shermanii_CIRM-BIA1.CDS.1113 or Propionibacterium_freudenreichii_subsp._shermanii_CIRM-BIA1.CDS.847 or Propionibacterium_freudenreichii_subsp._shermanii_CIRM-BIA1.CDS.1609 or Propionibacterium_freudenreichii_subsp._shermanii_CIRM-BIA1.CDS.635 | -
rxn05496_c0: L-alanine transport in via proton symport | L-Alanine [extracellular] + H+ [extracellular] <-> L-Alanine [cytoplasma] + H+ [cytoplasma] | several | - | Transporters_added_without_gene_assignment | -
rxn05144_c0: rxn05144 | L-Glutamine + Glyceraldehyde3-phosphate + D-Ribulose5-phosphate -> 3 H2O + Phosphate + Pyridoxal phosphate + L-Glutamate + 2 H+ | cytoplasma | - | Propionibacterium_freudenreichii_subsp._shermanii_CIRM-BIA1.CDS.1508 and Propionibacterium_freudenreichii_subsp._shermanii_CIRM-BIA1.CDS.1507 | -
rxn00124_c0: ATP:pyridoxal 5'-phosphotransferase | ATP + Pyridoxal <-> ADP + Pyridoxal phosphate | cytoplasma | 2.7.1.35 | Propionibacterium_freudenreichii_subsp._shermanii_CIRM-BIA1.CDS.1124 | -
rxn00647_c0: L-Cysteine:2-oxoglutarate aminotransferase | 2-Oxoglutarate + L-Cysteine <-> L-Glutamate + Mercaptopyruvate | cytoplasma | 2.6.1.1, 2.6.1.3 | Propionibacterium_freudenreichii_subsp._shermanii_CIRM-BIA1.CDS.983 | -
rxn00260_c0: L-Aspartate:2-oxoglutarate aminotransferase | 2-Oxoglutarate + L-Aspartate <-> L-Glutamate + Oxaloacetate | cytoplasma | 2.6.1.1 | Propionibacterium_freudenreichii_subsp._shermanii_CIRM-BIA1.CDS.1405 or Propionibacterium_freudenreichii_subsp._shermanii_CIRM-BIA1.CDS.530 or Propionibacterium_freudenreichii_subsp._shermanii_CIRM-BIA1.CDS.2316 | -
rxn00192_c0: Acetyl-CoA:L-glutamate N-acetyltransferase | Acetyl-CoA + L-Glutamate -> CoA + H+ + N-Acetyl-L-glutamate | cytoplasma | 2.3.1.1 | Propionibacterium_freudenreichii_subsp._shermanii_CIRM-BIA1.CDS.1403 | -
rxn01636_c0: N2-Acetyl-L-ornithine:L-glutamate N-acetyltransferase | L-Glutamate + N-Acetylornithine <-> Ornithine + N-Acetyl-L-glutamate | cytoplasma | 2.3.1.35 | Propionibacterium_freudenreichii_subsp._shermanii_CIRM-BIA1.CDS.1403 | -
rxn01019_c0: Carbamoyl-phosphate:L-ornithine carbamoyltransferase | Ornithine + Carbamoylphosphate <-> Phosphate + 2 H+ + Citrulline | cytoplasma | 2.1.3.3 | Propionibacterium_freudenreichii_subsp._shermanii_CIRM-BIA1.CDS.96 | -
rxn01434_c0: L-Citrulline:L-aspartate ligase (AMP-forming) | ATP + L-Aspartate + Citrulline -> PPi + AMP + L-Argininosuccinate | cytoplasma | 6.3.4.5 | Propionibacterium_freudenreichii_subsp._shermanii_CIRM-BIA1.CDS.166 | -
rxn00802_c0: N-(L-Argininosuccinate) arginie-lyase | L-Argininosuccinate <-> L-Arginine + Fumarate | cytoplasma | 4.3.2.1 | Propionibacterium_freudenreichii_subsp._shermanii_CIRM-BIA1.CDS.1399 | -
rxn05303_c0: ARGt2 | L-Arginine [extracellular] + H+ [extracellular] <-> L-Arginine [cytoplasma] + H+ [cytoplasma] | several | - | Propionibacterium_freudenreichii_subsp._shermanii_CIRM-BIA1.CDS.1877 | -
rxn08168_c0: L-aspartate oxidase | L-Aspartate + Fumarate <-> Succinate + H+ + Iminoaspartate | cytoplasma | 1.4.3.16 | Propionibacterium_freudenreichii_subsp._shermanii_CIRM-BIA1.CDS.957 or Propionibacterium_freudenreichii_subsp._shermanii_CIRM-BIA1.CDS.2148 | -
rxn10159_c0: succinate:fumarate antiporter | Succinate [cytoplasma] + Fumarate [extracellular] <-> Succinate [extracellular] + Fumarate [cytoplasma] | several | - | Propionibacterium_freudenreichii_subsp._shermanii_CIRM-BIA1.CDS.1636 or Propionibacterium_freudenreichii_subsp._shermanii_CIRM-BIA1.CDS.392 | -
rxn10157_c0: Succintate transport via proton symport (3 H) | Succinate [extracellular] + 3 H+ [extracellular] -> Succinate [cytoplasma] + 3 H+ [cytoplasma] | several | - | Propionibacterium_freudenreichii_subsp._shermanii_CIRM-BIA1.CDS.1636 or Propionibacterium_freudenreichii_subsp._shermanii_CIRM-BIA1.CDS.392 | -
rxn09180_c0: protoporphyrinogen oxidase (anaerobic) | 3 Fumarate + ProtoporphyrinogenIX <-> 3 Succinate + Protoporphyrin | cytoplasma | 1.3.3.4 | Propionibacterium_freudenreichii_subsp._shermanii_CIRM-BIA1.CDS.906 | -
rxn09174_c0: Propanoyl-CoA: succinate CoA-transferase | Succinate + Propionyl-CoA <-> Succinyl-CoA + Propionate | cytoplasma | 2.8.3.- | Propionibacterium_freudenreichii_subsp._shermanii_CIRM-BIA1.CDS.345 | -
rxn05939_c0: 2-oxoglutarate synthase (rev) | CO2 + H+ + Succinyl-CoA + Reducedferredoxin <-> CoA + 2-Oxoglutarate + Oxidizedferredoxin | cytoplasma | 1.2.7.3 | Propionibacterium_freudenreichii_subsp._shermanii_CIRM-BIA1.CDS.571 and Propionibacterium_freudenreichii_subsp._shermanii_CIRM-BIA1.CDS.572 | -
rxn01637_c0: N2-Acetyl-L-ornithine:2-oxoglutarate aminotransferase | 2-Oxoglutarate + N-Acetylornithine <-> L-Glutamate + 2-Acetamido-5-oxopentanoate | cytoplasma | 2.6.1.11 | Propionibacterium_freudenreichii_subsp._shermanii_CIRM-BIA1.CDS.2169 or Propionibacterium_freudenreichii_subsp._shermanii_CIRM-BIA1.CDS.1401 | -
rxn00085_c0: L-Glutamate:NADP+ oxidoreductase (transaminating) | NADP + 2 L-Glutamate <-> NADPH + 2-Oxoglutarate + L-Glutamine + H+ | cytoplasma | 1.4.1.13 | Propionibacterium_freudenreichii_subsp._shermanii_CIRM-BIA1.CDS.1215 and Propionibacterium_freudenreichii_subsp._shermanii_CIRM-BIA1.CDS.1216 | -
rxn02320_c0: 5-Amino-2-oxopentanoate:2-oxoglutarate aminotransferase | 2-Oxoglutarate + L-histidinol-phosphate <-> L-Glutamate + imidazole acetol-phosphate | cytoplasma | 2.6.1.9 | Propionibacterium_freudenreichii_subsp._shermanii_CIRM-BIA1.CDS.1208 | -
rxn00193_c0: L-Glutamate racemase | L-Glutamate <-> D-Glutamate | cytoplasma | 5.1.1.3 | Propionibacterium_freudenreichii_subsp._shermanii_CIRM-BIA1.CDS.798 | -
rxn00187_c0: L-Glutamate:ammonia ligase (ADP-forming) | ATP + NH3 + L-Glutamate -> ADP + Phosphate + L-Glutamine + H+ | cytoplasma | 6.3.1.2 | Propionibacterium_freudenreichii_subsp._shermanii_CIRM-BIA1.CDS.1606 or Propionibacterium_freudenreichii_subsp._shermanii_CIRM-BIA1.CDS.1600 | -
rxn03084_c0: 5'-Phosphoribosylformylglycinamide:L-glutamine amido-ligase | H2O + ATP + L-Glutamine + N-Formyl-GAR -> ADP + Phosphate + L-Glutamate + H+ + 5'-Phosphoribosylformylglycinamidine | cytoplasma | 6.3.5.3 | Propionibacterium_freudenreichii_subsp._shermanii_CIRM-BIA1.CDS.441 and Propionibacterium_freudenreichii_subsp._shermanii_CIRM-BIA1.CDS.509 and Propionibacterium_freudenreichii_subsp._shermanii_CIRM-BIA1.CDS.442 | -
rxn00903_c0: L-Valine:2-oxoglutarate aminotransferase | 2-Oxoglutarate + L-Valine <-> L-Glutamate + 3-Methyl-2-oxobutanoate | cytoplasma | 2.6.1.42, 2.6.1.6 | Propionibacterium_freudenreichii_subsp._shermanii_CIRM-BIA1.CDS.1358 | -
rxn00806_c0: L-Leucine:2-oxoglutarate aminotransferase | 2-Oxoglutarate + L-Leucine <-> L-Glutamate + 4MOP | cytoplasma | 2.6.1.42, 2.6.1.6, 2.6.1.67 | Propionibacterium_freudenreichii_subsp._shermanii_CIRM-BIA1.CDS.1358 | -
rxn01575_c0: L-Isoleucine:2-oxoglutarate aminotransferase | 2-Oxoglutarate + L-Isoleucine <-> L-Glutamate + 3MOP | cytoplasma | 2.6.1.42 | Propionibacterium_freudenreichii_subsp._shermanii_CIRM-BIA1.CDS.1358 | -
rxn03087_c0: N-Succinyl-L-2,6-diaminoheptanedioate:2-ocoglytarate | 2-Oxoglutarate + N-Succinyl-L-2,6-diaminopimelate <-> L-Glutamate + N-Succinyl-L-2-amino-6-oxopimelate | cytoplasma | 2.6.1.17 | Propionibacterium_freudenreichii_subsp._shermanii_CIRM-BIA1.CDS.2169 or Propionibacterium_freudenreichii_subsp._shermanii_CIRM-BIA1.CDS.1401 | -
rxn00179_c0: ATP:L-glutamate 5-phosphotransferase | ATP + L-Glutamate + H+ -> ADP + L-Glutamyl 5-phosphate | cytoplasma | 2.7.2.11 | Propionibacterium_freudenreichii_subsp._shermanii_CIRM-BIA1.CDS.884 | -
rxn02373_c0: L-Glutamate-5-semialdehyde:NADP+ 5-oxidoreductase (phosphorylationg) | NADPH + L-Glutamyl 5-phosphate -> NADP + Phosphate + L-Glutamate5-semialdehyde | cytoplasma | 1.2.1.41 | Propionibacterium_freudenreichii_subsp._shermanii_CIRM-BIA1.CDS.886 | -
rxn02374_c0: L-glutamate 5-semialdehyde dehydratase (spontaneous) | L-Glutamate5-semialdehyde -> H2O + H+ + 1-Pyrroline-5-carboxylate | cytoplasma | - | none (spontaneous) | -
rxn00929_c0: L-Proline:NAD+ 5-oxidoreductase | NAD + L-Proline <-> NADH + H+ + 1-Pyrroline-5-carboxylate | cytoplasma | 1.5.1.2 | Propionibacterium_freudenreichii_subsp._shermanii_CIRM-BIA1.CDS.1984 | -
rxn00931_c0: L-Proline:NADP+ 5-oxidoreductase | NADPH + H+ + 1-Pyrroline-5-carboxylate -> NADP + L-Proline | cytoplasma | 1.5.1.2 | Propionibacterium_freudenreichii_subsp._shermanii_CIRM-BIA1.CDS.1984 | -
rxn10945_c0: EX_pro_L_e | L-Proline [cytoplasma] -> L-Proline [extracellular] | several | - | Propionibacterium_freudenreichii_subsp._shermanii_CIRM-BIA1.CDS.36 or Propionibacterium_freudenreichii_subsp._shermanii_CIRM-BIA1.CDS.1282 or Propionibacterium_freudenreichii_subsp._shermanii_CIRM-BIA1.CDS.1766 | -
rxn05165_c0: L-Proline-ABC transport | H2O [cytoplasma] + ATP [cytoplasma] + L-Proline [extracellular] -> ADP [cytoplasma] + Phosphate [cytoplasma] + H+ [cytoplasma] + L-Proline [cytoplasma] | several | 3.6.3.22 | (Propionibacterium_freudenreichii_subsp._shermanii_CIRM-BIA1.CDS.678 or Propionibacterium_freudenreichii_subsp._shermanii_CIRM-BIA1.CDS.2313) and Propionibacterium_freudenreichii_subsp._shermanii_CIRM-BIA1.CDS.1649 and Propionibacterium_freudenreichii_subsp._shermanii_CIRM-BIA1.CDS.680 and Propionibacterium_freudenreichii_subsp._shermanii_CIRM-BIA1.CDS.2314 | -
rxn05638_c0: L-proline transport in via proton symport | H+ [extracellular] + L-Proline [extracellular] <-> H+ [cytoplasma] + L-Proline [cytoplasma] | several | - | Propionibacterium_freudenreichii_subsp._shermanii_CIRM-BIA1.CDS.36 or Propionibacterium_freudenreichii_subsp._shermanii_CIRM-BIA1.CDS.1282 or Propionibacterium_freudenreichii_subsp._shermanii_CIRM-BIA1.CDS.1766 | -
rxnnew89_c0: Spontaneous 5-oxoproline formation from glutamyl 5-phosphate | L-Glutamyl 5-phosphate -> Phosphate + 2 H+ + 5-Oxoproline | cytoplasma | - | none (spontaneous) | -
rxn00493_c0: L-Phenylalanine:2-oxoglutarate aminotransferase | 2-Oxoglutarate + L-Phenylalanine <-> L-Glutamate + Phenylpyruvate | cytoplasma | 2.6.1.1, 2.6.1.5, 2.6.1.57 | Propionibacterium_freudenreichii_subsp._shermanii_CIRM-BIA1.CDS.1208 | -
rxn02914_c0: 3-Phosphoserine:2-oxoglutarate aminotransferase | 2-Oxoglutarate + phosphoserine <-> L-Glutamate + 3-Phosphonooxypyruvate | cytoplasma | 2.6.1.52 | Propionibacterium_freudenreichii_subsp._shermanii_CIRM-BIA1.CDS.1808 | -
rxn05297_c0: GLUt2 | L-Glutamate [extracellular] + H+ [extracellular] <-> L-Glutamate [cytoplasma] + H+ [cytoplasma] | several | - | Transporters_added_without_gene_assignment | -
rxn03540_c0: adenosylcobyric acid synthase (glutamine-hydrolysing) | 4 H2O + 4 ATP + 4 L-Glutamine + Adenosyl cobyrinate diamide <-> 4 ADP + 4 Phosphate + 4 L-Glutamate + 4 H+ + Adenosylcobyric acid | cytoplasma | 6.3.5.10 | Propionibacterium_freudenreichii_subsp._shermanii_CIRM-BIA1.CDS.1248 | -
rxn05108_c0: 2-keto-4-methylthiobutyrate transamination | L-Glutamate + 4-methylthio 2-oxobutyrate <-> 2-Oxoglutarate + L-Methionine | cytoplasma | 2.6.1.5, 2.6.1.57 | Open_problem | -
rxn05493_c0: 2-oxoglutarate transport in via proton symport | 2-Oxoglutarate [extracellular] + H+ [extracellular] <-> 2-Oxoglutarate [cytoplasma] + H+ [cytoplasma] | several | 2.A.1.6.- | Transporters_added_without_gene_assignment | -
rxn00203_c0: 2-Oxoglutarate carboxy-lyase | 2-Oxoglutarate + H+ -> CO2 + 4-Oxobutanoate | cytoplasma | 4.1.1.71 | Propionibacterium_freudenreichii_subsp._shermanii_CIRM-BIA1.CDS.788 | -
rxn00508_c0: Succinate-semialdehyde:NAD+ oxidoreductase | H2O + NAD + 4-Oxobutanoate -> NADH + Succinate + 2 H+ | cytoplasma | 1.2.1.16, 1.2.1.24 | Propionibacterium_freudenreichii_subsp._shermanii_CIRM-BIA1.CDS.1542 | -
rxnnew11_c0: fumarate reductase | 2 H+ [cytoplasma] + Fumarate [cytoplasma] + Menaquinol 8 [cytoplasma] <-> Succinate [cytoplasma] + 2 H+ [extracellular] + Menaquinone 8 [cytoplasma] | several | - | Propionibacterium_freudenreichii_subsp._shermanii_CIRM-BIA1.CDS.1432 and Propionibacterium_freudenreichii_subsp._shermanii_CIRM-BIA1.CDS.1433 and Propionibacterium_freudenreichii_subsp._shermanii_CIRM-BIA1.CDS.1434 | -
rxn09272_c0: succinate dehydrogenase (irreversible) | Succinate + Ubiquinone-8 -> Fumarate + Ubiquinol-8 | cytoplasma | 1.3.5.1, 1.3.99.1 | Propionibacterium_freudenreichii_subsp._shermanii_CIRM-BIA1.CDS.962 and Propionibacterium_freudenreichii_subsp._shermanii_CIRM-BIA1.CDS.961 and Propionibacterium_freudenreichii_subsp._shermanii_CIRM-BIA1.CDS.960 | -
rxn03136_c0: 1-(5'-Phosphoribosyl)-5-amino-4-(N-succinocarboxamide)-imidazole | SAICAR <-> Fumarate + AICAR | cytoplasma | 4.3.2.2 | Propionibacterium_freudenreichii_subsp._shermanii_CIRM-BIA1.CDS.438 | -
rxn00800_c0: N6-(1,2-Dicarboxyethyl)AMP AMP-lyase | Adenylosuccinate <-> AMP + Fumarate | cytoplasma | 4.3.2.2 | Propionibacterium_freudenreichii_subsp._shermanii_CIRM-BIA1.CDS.438 | -
rxn00799_c0: (S)-Malate hydro-lyase | L-Malate <-> H2O + Fumarate | cytoplasma | 4.2.1.2 | Propionibacterium_freudenreichii_subsp._shermanii_CIRM-BIA1.CDS.1632 | -
rxn00288_c0: Succinate:(acceptor) oxidoreductase | Fumarate + FADH2 -> FAD + Succinate | cytoplasma | 1.3.99.1 | Propionibacterium_freudenreichii_subsp._shermanii_CIRM-BIA1.CDS.1432 and Propionibacterium_freudenreichii_subsp._shermanii_CIRM-BIA1.CDS.1433 and Propionibacterium_freudenreichii_subsp._shermanii_CIRM-BIA1.CDS.1434 | -
rxn01973_c0: N-Succinyl-LL-2,6-diaminoheptanedioate amidohydrolase | H2O + N-Succinyl-L-2,6-diaminopimelate <-> Succinate + LL-2,6-Diaminopimelate | cytoplasma | 3.5.1.18 | Propionibacterium_freudenreichii_subsp._shermanii_CIRM-BIA1.CDS.1627 | -
rxn01816_c0: O-Succinyl-L-homoserine succinate-lyase (adding cysteine) | Succinate + H+ + Cystathionine <-> L-Cysteine + O-Succinyl-L-homoserine | cytoplasma | 2.5.1.48 | Propionibacterium_freudenreichii_subsp._shermanii_CIRM-BIA1.CDS.1838 | -
rxn09177_c0: phosphopantothenate-cysteine ligase | CTP + L-Cysteine + 4-phosphopantothenate -> PPi + CMP + (R)-4'-Phosphopantothenoyl-L-cysteine | cytoplasma | 6.3.2.5 | Propionibacterium_freudenreichii_subsp._shermanii_CIRM-BIA1.CDS.131 | -
rxn02341_c0: N-[(R)-4'-Phosphopantothenoyl]-L-cysteine carboxy-lyase | H+ + (R)-4'-Phosphopantothenoyl-L-cysteine -> CO2 + Phosphopantetheine | cytoplasma | 4.1.1.36 | Propionibacterium_freudenreichii_subsp._shermanii_CIRM-BIA1.CDS.131 | -
rxn02175_c0: ATP:pantetheine-4'-phosphate adenylyltransferase | ATP + Phosphopantetheine -> PPi + Dephospho-CoA | cytoplasma | 2.7.7.3 | Propionibacterium_freudenreichii_subsp._shermanii_CIRM-BIA1.CDS.1450 | -
rxn00100_c0: ATP:dephospho-CoA 3'-phosphotransferase | ATP + Dephospho-CoA -> ADP + CoA | cytoplasma | 2.7.1.24 | Propionibacterium_freudenreichii_subsp._shermanii_CIRM-BIA1.CDS.1538 | -
rxn12512_c0: (R)-4'-Phosphopantothenate:L-cysteine ligase | ATP + L-Cysteine + 4-phosphopantothenate -> PPi + AMP + (R)-4'-Phosphopantothenoyl-L-cysteine | cytoplasma | 6.3.2.5, 6.3.2.51 | Propionibacterium_freudenreichii_subsp._shermanii_CIRM-BIA1.CDS.131 | -
rxn00566_c0: L-Cysteine L-homocysteine-lyase (deaminating) | H2O + L-Cysteine -> NH3 + Pyruvate + H2S | cytoplasma | 4.1.99.1, 4.4.1.1, 4.4.1.28 | Propionibacterium_freudenreichii_subsp._shermanii_CIRM-BIA1.CDS.694 or Propionibacterium_freudenreichii_subsp._shermanii_CIRM-BIA1.CDS.1646 or Propionibacterium_freudenreichii_subsp._shermanii_CIRM-BIA1.CDS.1284 or Propionibacterium_freudenreichii_subsp._shermanii_CIRM-BIA1.CDS.2269 | -
rxn00649_c0: O3-Acetyl-L-serine acetate-lyase (adding hydrogen sulfide) | H2S + O-Acetyl-L-serine -> Acetate + H+ + L-Cysteine | cytoplasma | 2.5.1.47, 2.5.1.65 | Propionibacterium_freudenreichii_subsp._shermanii_CIRM-BIA1.CDS.1284 or Propionibacterium_freudenreichii_subsp._shermanii_CIRM-BIA1.CDS.1646 or Propionibacterium_freudenreichii_subsp._shermanii_CIRM-BIA1.CDS.694 | -
rxn00875_c0: Butanoyl-CoA:acetate CoA-transferase | Acetate + Butyryl-CoA <-> Acetyl-CoA + Butyrate | cytoplasma | 2.8.3.8 | Propionibacterium_freudenreichii_subsp._shermanii_CIRM-BIA1.CDS.345 | -
rxn06510_c0: Lauroyl-CoA:acetyl-CoA C-acyltransferase | Acetyl-CoA + Lauroyl-CoA <-> CoA + 3-Oxotetradecanoyl-CoA | cytoplasma | 2.3.1.16 | Propionibacterium_freudenreichii_subsp._shermanii_CIRM-BIA1.CDS.308 | -
rxn03248_c0: Hexanoyl-CoA:acetyl-CoA C-acyltransferase | Acetyl-CoA + Hexanoyl-CoA <-> CoA + 3-Oxooctanoyl-CoA | cytoplasma | 2.3.1.16 | Propionibacterium_freudenreichii_subsp._shermanii_CIRM-BIA1.CDS.308 | -
rxn00676_c0: Propanoyl-CoA:acetyl-CoA C-acyltransferase | Acetyl-CoA + Propionyl-CoA <-> CoA + 2-Methylacetoacetyl-CoA | cytoplasma | 2.3.1.16, 2.3.1.9 | Propionibacterium_freudenreichii_subsp._shermanii_CIRM-BIA1.CDS.308 | -
rxn00874_c0: Acetyl-CoA:acetyl-CoA C-acetyltransferase | Acetyl-CoA + Butyryl-CoA <-> CoA + 3-Oxohexanoyl-CoA | cytoplasma | 2.3.1.16, 2.3.1.9 | Propionibacterium_freudenreichii_subsp._shermanii_CIRM-BIA1.CDS.308 | -
rxn03243_c0: Decanoyl-CoA:acetyl-CoA C-acyltransferase | Acetyl-CoA + Decanoyl-CoA <-> CoA + 3-Oxododecanoyl-CoA | cytoplasma | 2.3.1.16 | Propionibacterium_freudenreichii_subsp._shermanii_CIRM-BIA1.CDS.308 | -
rxn02680_c0: Octanoyl-CoA:acetyl-CoA C-acyltransferase | Acetyl-CoA + Octanoyl-CoA <-> CoA + 3-Oxodecanoyl-CoA | cytoplasma | 2.3.1.16 | Propionibacterium_freudenreichii_subsp._shermanii_CIRM-BIA1.CDS.308 | -
rxn01871_c0: acetyl-CoA:enzyme N6-(dihydrolipoyl)lysine S-acetyltransferase | Acetyl-CoA + Dihydrolipoamide <-> CoA + S-Acetyldihydrolipoamide | cytoplasma | 2.3.1.12 | Propionibacterium_freudenreichii_subsp._shermanii_CIRM-BIA1.CDS.2232 | -
rxn00171_c0: acetaldehyde:NAD+ oxidoreductase (CoA-acetylating) | NAD + CoA + Acetaldehyde <-> NADH + Acetyl-CoA + H+ | cytoplasma | 1.2.1.10 | Propionibacterium_freudenreichii_subsp._shermanii_CIRM-BIA1.CDS.949 | -
rxn00423_c0: serine O-acetyltransferase | Acetyl-CoA + L-Serine -> CoA + O-Acetyl-L-serine | cytoplasma | 2.3.1.30 | Propionibacterium_freudenreichii_subsp._shermanii_CIRM-BIA1.CDS.693 | -
rxn05733_c0: cysteine synthase (Thiosulfate) | H2S2O3 + O-Acetyl-L-serine + trdrd -> Acetate + Sulfite + L-Cysteine + trdox | cytoplasma | 2.5.1.47, 2.5.1.49 | Propionibacterium_freudenreichii_subsp._shermanii_CIRM-BIA1.CDS.1284 or Propionibacterium_freudenreichii_subsp._shermanii_CIRM-BIA1.CDS.1646 or Propionibacterium_freudenreichii_subsp._shermanii_CIRM-BIA1.CDS.694 | -
rxn00469_c0: N2-Acetyl-L-ornithine amidohydrolase | H2O + N-Acetylornithine <-> Acetate + Ornithine | cytoplasma | 3.5.1.14, 3.5.1.16 | Propionibacterium_freudenreichii_subsp._shermanii_CIRM-BIA1.CDS.192 | -
rxn02302_c0: O-Acetyl-L-homoserine succinate-lyase (adding cysteine) | L-Cysteine + O-Acetyl-L-homoserine <-> Acetate + H+ + Cystathionine | cytoplasma | 2.5.1.48 | Propionibacterium_freudenreichii_subsp._shermanii_CIRM-BIA1.CDS.1838 | -
rxn05488_c0: acetate transport in/out via proton symport | Acetate [extracellular] + H+ [extracellular] <-> Acetate [cytoplasma] + H+ [cytoplasma] | several | 2.A.1.13.- | Transporters_added_without_gene_assignment | -
rxn01972_c0: N6-Acetyl-LL-2,6-diaminoheptanedioate amidohydrolase | H2O + N-acetyl-LL-2,6-diaminopimelate <-> Acetate + LL-2,6-Diaminopimelate | cytoplasma | 3.5.1.47 | Propionibacterium_freudenreichii_subsp._shermanii_CIRM-BIA1.CDS.1405 or Propionibacterium_freudenreichii_subsp._shermanii_CIRM-BIA1.CDS.530 or Propionibacterium_freudenreichii_subsp._shermanii_CIRM-BIA1.CDS.2316 | -
rxn01974_c0: LL-2,6-Diaminoheptanedioate 2-epimerase | LL-2,6-Diaminopimelate <-> meso-2,6-Diaminopimelate | cytoplasma | 5.1.1.7 | Propionibacterium_freudenreichii_subsp._shermanii_CIRM-BIA1.CDS.1332 | -
rxn00313_c0: meso-2,6-Diaminoheptanedioate carboxy-lyase | H+ + meso-2,6-Diaminopimelate -> CO2 + L-Lysine | cytoplasma | 4.1.1.20 | Propionibacterium_freudenreichii_subsp._shermanii_CIRM-BIA1.CDS.1063 | -